vanillin and vanillate degradation II in an organism or community that the file does not name
Subsystem of GCA_000024265.1 (dienerlab/2026_strain_course), a genome-scale metabolic model of an organism or community that the file does not name. It holds 3 reactions and 1 gene.

1. vanillin:NAD oxidoreductase (rxn03969_c0), EC 1.2.1.67
   H2O + NAD + Vanillin → 2 H+ + NADH + Vanillate  (cytosol)
   Genes: CP001726_1_1834

2. G6PDH1 (rxn10902_c0), EC 1.2.1.67
   NAD + D-glucose-6-phosphate → H+ + NADH + 6-phospho-D-glucono-1-5-lactone  (cytosol)

3. Vanillin: NAD oxidoreductase (34dhbald) (rxn12681_c0), EC 1.2.1.67
   H2O + NAD + Protocatechualdehyde ⇌ H+ + NADH + Protocatechuate  (cytosol)
   Genes: CP001726_1_1834